A KEGG organism pathway
Organism: Pseudomonas chlororaphis subsp. piscium (Prokaryotes > Bacteria > other Gammaproteobacteria > Pseudomonas)
The steps and any description are KEGG's general ones. This genome's genes are matched to them by orthology.
Only part of this genome's gene assignments is listed here.

## Reaction sequence 1
Step 1: beta-D-Glucose 6-phosphate => D-Glucono-1,5-lactone 6-phosphate. beta-D-Glucose 6-phosphate + NADP+ <=> D-Glucono-1,5-lactone 6-phosphate + NADPH + H+ (R02736, EC 1.1.1.363, 1.1.1.49). Catalysed by glucose-6-phosphate 1-dehydrogenase: C4K32_4796. Alternatively: beta-D-Glucose 6-phosphate + NAD+ <=> D-Glucono-1,5-lactone 6-phosphate + NADH + H+ (R10907, EC 1.1.1.363). Catalysed by glucose-6-phosphate 1-dehydrogenase: C4K32_4796.
Step 2: D-Glucono-1,5-lactone 6-phosphate => 6-Phospho-D-gluconate. D-Glucono-1,5-lactone 6-phosphate + H2O <=> 6-Phospho-D-gluconate (R02035, EC 3.1.1.31). Catalysed by 6-phosphogluconolactonase: C4K32_4795; 6-phosphogluconolactonase: C4K32_2826.
Step 3: 6-Phospho-D-gluconate => D-Ribulose 5-phosphate. 6-Phospho-D-gluconate + NADP+ <=> D-Ribulose 5-phosphate + CO2 + NADPH + H+ (R01528, EC 1.1.1.44). Catalysed by 6-phosphogluconate dehydrogenase: C4K32_2975. Alternatively: 6-Phospho-D-gluconate + NAD+ <=> D-Ribulose 5-phosphate + CO2 + NADH + H+ (R10221, EC 1.1.1.343). Catalysed by 6-phosphogluconate dehydrogenase: C4K32_2975.
Step 4: D-Ribulose 5-phosphate <=> D-Xylulose 5-phosphate (R01529, EC 5.1.3.1). Catalysed by ribulose-phosphate 3-epimerase: C4K32_5687.
Step 5: From the product of step 3: D-Ribulose 5-phosphate <=> D-Ribose 5-phosphate. D-Ribose 5-phosphate <=> D-Ribulose 5-phosphate (R01056, EC 5.3.1.6). Catalysed by ribose 5-phosphate isomerase A: C4K32_5978; ribose 5-phosphate isomerase B: C4K32_3779.
Step 6: D-Ribose 5-phosphate + D-Xylulose 5-phosphate <=> Sedoheptulose 7-phosphate + D-Glyceraldehyde 3-phosphate. Sedoheptulose 7-phosphate + D-Glyceraldehyde 3-phosphate <=> D-Ribose 5-phosphate + D-Xylulose 5-phosphate (R01641, EC 2.2.1.1). Catalysed by transketolase: C4K32_5866.
Step 7: Sedoheptulose 7-phosphate + D-Glyceraldehyde 3-phosphate <=> D-Erythrose 4-phosphate + D-Fructose 6-phosphate (R08575, EC 2.2.1.2). Catalysed by transaldolase: C4K32_2069.
Step 8: D-Erythrose 4-phosphate + D-Xylulose 5-phosphate <=> D-Fructose 6-phosphate + D-Glyceraldehyde 3-phosphate. D-Fructose 6-phosphate + D-Glyceraldehyde 3-phosphate <=> D-Erythrose 4-phosphate + D-Xylulose 5-phosphate (R01067, EC 2.2.1.1). Catalysed by transketolase: C4K32_5866.
Step 9: D-Fructose 6-phosphate <=> alpha-D-Glucose 6-phosphate. alpha-D-Glucose 6-phosphate <=> D-Fructose 6-phosphate (R13199, EC 5.3.1.9). Catalysed by glucose-6-phosphate isomerase: C4K32_5351.
Step 10: alpha-D-Glucose 6-phosphate <=> beta-D-Glucose 6-phosphate (R02739, EC 5.3.1.9). Catalysed by glucose-6-phosphate isomerase: C4K32_5351.

## Reaction sequence 2
Step 1: Acetyl-CoA + Oxaloacetate <=> Citrate. Citrate + CoA <=> Acetyl-CoA + H2O + Oxaloacetate (R00351, EC 2.3.3.1, 2.3.3.5). Catalysed by citrate synthase: C4K32_1793; 2-methylcitrate synthase: C4K32_1952.
Step 2: Citrate => Isocitrate. Citrate <=> cis-Aconitate + H2O (R01325, EC 4.2.1.3). Catalysed by aconitate hydratase: C4K32_2023; aconitate hydratase 2 / 2-methylisocitrate dehydratase: C4K32_2585. Then: Isocitrate <=> cis-Aconitate + H2O (R01900, EC 4.2.1.3). Catalysed by aconitate hydratase: C4K32_2023; aconitate hydratase 2 / 2-methylisocitrate dehydratase: C4K32_2585. Alternatively: Citrate <=> Isocitrate (R01324, EC 4.2.1.3). Catalysed by aconitate hydratase: C4K32_2023; aconitate hydratase 2 / 2-methylisocitrate dehydratase: C4K32_2585.
Step 3: Isocitrate => 2-Oxoglutarate. Isocitrate + NADP+ <=> Oxalosuccinate + NADPH + H+ (R01899, EC 1.1.1.42). Catalysed by isocitrate dehydrogenase: C4K32_3974, C4K32_3976. Then: Oxalosuccinate <=> 2-Oxoglutarate + CO2 (R00268, EC 1.1.1.42). Catalysed by isocitrate dehydrogenase: C4K32_3974, C4K32_3976. Alternatively: Isocitrate + NADP+ <=> 2-Oxoglutarate + CO2 + NADPH + H+ (R00267, EC 1.1.1.42). Catalysed by isocitrate dehydrogenase: C4K32_3974, C4K32_3976.
Step 4: 2-Oxoglutarate + Enzyme N6-(lipoyl)lysine => [Dihydrolipoyllysine-residue succinyltransferase] S-succinyldihydrolipoyllysine. 2-Oxoglutarate + Thiamin diphosphate <=> 3-Carboxy-1-hydroxypropyl-ThPP + CO2 (R00621, EC 1.2.4.2). Catalysed by 2-oxoglutarate dehydrogenase E1 component: C4K32_1798. Then: 3-Carboxy-1-hydroxypropyl-ThPP + Enzyme N6-(lipoyl)lysine <=> [Dihydrolipoyllysine-residue succinyltransferase] S-succinyldihydrolipoyllysine + Thiamin diphosphate (R03316, EC 1.2.4.2). Catalysed by 2-oxoglutarate dehydrogenase E1 component: C4K32_1798. Alternatively: 2-Oxoglutarate + Enzyme N6-(lipoyl)lysine <=> [Dihydrolipoyllysine-residue succinyltransferase] S-succinyldihydrolipoyllysine + CO2 (R01700, EC 1.2.4.2). Catalysed by 2-oxoglutarate dehydrogenase E1 component: C4K32_1798.
Step 5: [Dihydrolipoyllysine-residue succinyltransferase] S-succinyldihydrolipoyllysine => Succinyl-CoA + Enzyme N6-(dihydrolipoyl)lysine. Succinyl-CoA + Enzyme N6-(dihydrolipoyl)lysine <=> CoA + [Dihydrolipoyllysine-residue succinyltransferase] S-succinyldihydrolipoyllysine (R02570, EC 2.3.1.61). Catalysed by 2-oxoglutarate dehydrogenase E2 component (dihydrolipoamide succinyltransferase): C4K32_1799.
Step 6: Enzyme N6-(dihydrolipoyl)lysine => Enzyme N6-(lipoyl)lysine. Enzyme N6-(dihydrolipoyl)lysine + NAD+ <=> Enzyme N6-(lipoyl)lysine + NADH + H+ (R07618, EC 1.8.1.4). Catalysed by dihydrolipoyl dehydrogenase: C4K32_1800, C4K32_2458, C4K32_6268.
Step 7: Succinyl-CoA <=> Succinate. ATP + Succinate + CoA <=> ADP + Orthophosphate + Succinyl-CoA (R00405, EC 6.2.1.5). Catalysed by succinyl-CoA synthetase alpha subunit: C4K32_1802; succinyl-CoA synthetase beta subunit: C4K32_1801. Alternatively: Succinyl-CoA + Acetate <=> Acetyl-CoA + Succinate (R10343, EC 2.8.3.18). Catalysed by succinyl-CoA:acetate CoA-transferase: C4K32_0114.
Step 8: Succinate <=> Fumarate. Quinone + Succinate <=> Hydroquinone + Fumarate (R02164, EC 1.3.5.1). Catalysed by succinate dehydrogenase flavoprotein subunit: C4K32_1796; succinate dehydrogenase iron-sulfur subunit: C4K32_1797; succinate dehydrogenase cytochrome b subunit: C4K32_1794; succinate dehydrogenase membrane anchor subunit: C4K32_1795.
Step 9: Fumarate <=> (S)-Malate. (S)-Malate <=> Fumarate + H2O (R01082, EC 4.2.1.2). Catalysed by fumarate hydratase, class I: C4K32_4906; fumarate hydratase, class II: C4K32_0991, C4K32_4507.
Step 10: (S)-Malate => Oxaloacetate. (S)-Malate + Quinone <=> Oxaloacetate + Hydroquinone (R00361, EC 1.1.5.4). Catalysed by malate dehydrogenase (quinone): C4K32_3949, C4K32_5207.

## Reaction sequence 3
Step 1: Oxaloacetate + Propanoyl-CoA <=> 2-Methylcitrate. 2-Methylcitrate + CoA <=> Propanoyl-CoA + Oxaloacetate + H2O (R00931, EC 2.3.3.5). Catalysed by 2-methylcitrate synthase: C4K32_1952.
Step 2: 2-Methylcitrate => 2-Methyl-trans-aconitate. 2-Methylcitrate <=> 2-Methyl-trans-aconitate + H2O (R11263, EC 4.2.1.117). Catalysed by 2-methylcitrate dehydratase (2-methyl-trans-aconitate forming): C4K32_1953.
Step 3: 2-Methyl-trans-aconitate <=> (Z)-But-2-ene-1,2,3-tricarboxylate (R11264, EC 5.3.3.-). Catalysed by 2-methylaconitate isomerase: C4K32_1954.
* Alternative to steps 2-3: 2-Methylcitrate => (Z)-But-2-ene-1,2,3-tricarboxylate. 2-Methylcitrate <=> (Z)-But-2-ene-1,2,3-tricarboxylate + H2O (R04424, EC 4.2.1.79). Catalysed by 2-methylcitrate dehydratase: C4K32_1955.
Step 4: (Z)-But-2-ene-1,2,3-tricarboxylate <=> (2S,3R)-3-Hydroxybutane-1,2,3-tricarboxylate. (2S,3R)-3-Hydroxybutane-1,2,3-tricarboxylate <=> (Z)-But-2-ene-1,2,3-tricarboxylate + H2O (R04425, EC 4.2.1.99). Catalysed by aconitate hydratase 2 / 2-methylisocitrate dehydratase: C4K32_2585; aconitate hydratase A / 2-methylisocitrate dehydratase: C4K32_2023.
Step 5: (2S,3R)-3-Hydroxybutane-1,2,3-tricarboxylate <=> Succinate. (2S,3R)-3-Hydroxybutane-1,2,3-tricarboxylate <=> Pyruvate + Succinate (R00409, EC 4.1.3.30). Catalysed by isocitrate/methylisocitrate lyase: C4K32_3984; methylisocitrate lyase: C4K32_1950.
Step 6: Succinate <=> Fumarate. Reaction R02164 (C4K32_1796, C4K32_1797, C4K32_1794, C4K32_1795), as in step 8 of reaction sequence 2.
Step 7: Fumarate <=> (S)-Malate. Reaction R01082 (C4K32_4906, C4K32_0991, C4K32_4507), as in step 9 of reaction sequence 2.
Step 8: (S)-Malate => Oxaloacetate. Reaction R00361 (C4K32_3949, C4K32_5207), as in step 10 of reaction sequence 2.

## Reaction sequence 4
Step 1: Glycerone phosphate <=> D-Glyceraldehyde 3-phosphate. D-Glyceraldehyde 3-phosphate <=> Glycerone phosphate (R01015, EC 5.3.1.1). Catalysed by triosephosphate isomerase (TIM): C4K32_0885.
Step 2: D-Glyceraldehyde 3-phosphate <=> 3-Phospho-D-glyceroyl phosphate. D-Glyceraldehyde 3-phosphate + Orthophosphate + NAD+ <=> 3-Phospho-D-glyceroyl phosphate + NADH + H+ (R01061, EC 1.2.1.12). Catalysed by glyceraldehyde 3-phosphate dehydrogenase (phosphorylating): C4K32_2050, C4K32_4810.
Step 3: 3-Phospho-D-glyceroyl phosphate <=> 3-Phospho-D-glycerate. ATP + 3-Phospho-D-glycerate <=> ADP + 3-Phospho-D-glyceroyl phosphate (R01512, EC 2.7.2.3). Catalysed by phosphoglycerate kinase: C4K32_5864.
Step 4: 3-Phospho-D-glycerate <=> 2-Phospho-D-glycerate. 2-Phospho-D-glycerate <=> 3-Phospho-D-glycerate (R01518, EC 5.4.2.12). Catalysed by 2,3-bisphosphoglycerate-independent phosphoglycerate mutase: C4K32_0380.
Step 5: 2-Phospho-D-glycerate <=> Phosphoenolpyruvate. 2-Phospho-D-glycerate <=> Phosphoenolpyruvate + H2O (R00658, EC 4.2.1.11). Catalysed by enolase 1/2/3: C4K32_1267.
Step 6: Phosphoenolpyruvate => Pyruvate. ATP + Pyruvate <=> ADP + Phosphoenolpyruvate (R00200, EC 2.7.1.40). Catalysed by pyruvate kinase: C4K32_1766, C4K32_4901.

## Reaction sequence 5
Step 1: beta-D-Glucose 6-phosphate => D-Glucono-1,5-lactone 6-phosphate. Reaction R02736 (C4K32_4796), as in step 1 of reaction sequence 1.
Step 2: D-Glucono-1,5-lactone 6-phosphate => 6-Phospho-D-gluconate. Reaction R02035 (C4K32_4795, C4K32_2826), as in step 2 of reaction sequence 1.
Step 3: 6-Phospho-D-gluconate => 2-Dehydro-3-deoxy-6-phospho-D-gluconate. 6-Phospho-D-gluconate <=> 2-Dehydro-3-deoxy-6-phospho-D-gluconate + H2O (R02036, EC 4.2.1.12). Catalysed by phosphogluconate dehydratase: C4K32_4809.
Step 4: 2-Dehydro-3-deoxy-6-phospho-D-gluconate <=> D-Glyceraldehyde 3-phosphate + Pyruvate (R05605, EC 4.1.2.14). Catalysed by 2-dehydro-3-deoxyphosphogluconate aldolase / (4S)-4-hydroxy-2-oxoglutarate aldolase: C4K32_4794.

## Reaction sequence 6 (genes listed for only part of it)
Step 1: CO2 + D-Ribulose 1,5-bisphosphate => 3-Phospho-D-glycerate. Reaction R00024.
Step 2: 3-Phospho-D-glycerate <=> 3-Phospho-D-glyceroyl phosphate. Reaction R01512 (C4K32_5864), as in step 3 of reaction sequence 4.
Step 3: 3-Phospho-D-glyceroyl phosphate <=> D-Glyceraldehyde 3-phosphate. Reaction R01061 (C4K32_2050, C4K32_4810), as in step 2 of reaction sequence 4.
Step 4: D-Glyceraldehyde 3-phosphate <=> Glycerone phosphate. Reaction R01015 (C4K32_0885), as in step 1 of reaction sequence 4.
Step 5: D-Glyceraldehyde 3-phosphate + Glycerone phosphate <=> D-Fructose 1,6-bisphosphate. D-Fructose 1,6-bisphosphate <=> Glycerone phosphate + D-Glyceraldehyde 3-phosphate (R01068, EC 4.1.2.13). Catalysed by fructose-bisphosphate aldolase, class II: C4K32_5861.
Step 6: D-Fructose 1,6-bisphosphate => D-Fructose 6-phosphate. D-Fructose 1,6-bisphosphate + H2O <=> D-Fructose 6-phosphate + Orthophosphate (R00762, EC 3.1.3.11). Catalysed by fructose-1,6-bisphosphatase I: C4K32_0405.
Step 7: D-Fructose 6-phosphate + D-Glyceraldehyde 3-phosphate <=> D-Erythrose 4-phosphate + D-Xylulose 5-phosphate. Reaction R01067 (C4K32_5866), as in step 8 of reaction sequence 1.
Step 8: D-Erythrose 4-phosphate + Glycerone phosphate => Sedoheptulose 1,7-bisphosphate. Sedoheptulose 1,7-bisphosphate <=> Glycerone phosphate + D-Erythrose 4-phosphate (R01829, EC 4.1.2.13). Catalysed by fructose-bisphosphate aldolase, class II: C4K32_5861.
Step 9: From the product of step 7: D-Erythrose 4-phosphate + D-Fructose 6-phosphate <=> Sedoheptulose 7-phosphate + D-Glyceraldehyde 3-phosphate. Reaction R08575 (C4K32_2069), as in step 7 of reaction sequence 1.
Step 10: From the product of step 8: Sedoheptulose 1,7-bisphosphate => Sedoheptulose 7-phosphate. Reaction R01845.
Step 11: Sedoheptulose 7-phosphate + D-Glyceraldehyde 3-phosphate <=> D-Ribose 5-phosphate + D-Xylulose 5-phosphate. Reaction R01641 (C4K32_5866), as in step 6 of reaction sequence 1.
Step 12: D-Ribose 5-phosphate <=> D-Ribulose 5-phosphate. Reaction R01056 (C4K32_5978, C4K32_3779), as in step 5 of reaction sequence 1.
Step 13: From the product of step 11: D-Xylulose 5-phosphate <=> D-Ribulose 5-phosphate. Reaction R01529 (C4K32_5687), as in step 4 of reaction sequence 1.
Step 14: D-Ribulose 5-phosphate => D-Ribulose 1,5-bisphosphate. Reaction R01523.

## Reaction sequence 7 (genes listed for only part of it)
Step 1: Glycine => L-Serine. 5,10-Methylenetetrahydrofolate + Glycine + H2O <=> Tetrahydrofolate + L-Serine (R00945, EC 2.1.2.1). Catalysed by glycine hydroxymethyltransferase: C4K32_3169.
Step 2: L-Serine => Hydroxypyruvate. Reaction R00588.
Step 3: Hydroxypyruvate => D-Glycerate. D-Glycerate + NAD+ <=> Hydroxypyruvate + NADH + H+ (R01388, EC 1.1.1.29). Catalysed by glycerate dehydrogenase: C4K32_5194.
Step 4: D-Glycerate => 2-Phospho-D-glycerate. D-Glycerate + ATP <=> 2-Phospho-D-glycerate + ADP (R08572, EC 2.7.1.165). Catalysed by glycerate 2-kinase: C4K32_1767.
Step 5: 2-Phospho-D-glycerate <=> Phosphoenolpyruvate. Reaction R00658 (C4K32_1267), as in step 5 of reaction sequence 4.
Step 6: Phosphoenolpyruvate => Oxaloacetate. Orthophosphate + Oxaloacetate <=> H2O + Phosphoenolpyruvate + CO2 (R00345, EC 4.1.1.31). Catalysed by phosphoenolpyruvate carboxylase: C4K32_1217.
Step 7: Oxaloacetate <=> (S)-Malate. Reaction R00342.
Step 8: (S)-Malate => L-Malyl-CoA. Reaction R01256.
Step 9: L-Malyl-CoA <=> Glyoxylate. Reaction R00473.
Step 10: Glyoxylate => Glycine. Reaction R00588.

## Reaction sequence 8 (genes listed for only part of it)
Step 1: Acetyl-CoA + Oxaloacetate <=> Citrate. Reaction R00351 (C4K32_1793, C4K32_1952), as in step 1 of reaction sequence 2.
Step 2: Citrate => cis-Aconitate. Reaction R01325 (C4K32_2023, C4K32_2585), as in step 2 of reaction sequence 2.
Step 3: cis-Aconitate => Isocitrate. Reaction R01900 (C4K32_2023, C4K32_2585), as in step 2 of reaction sequence 2.
Step 4: Isocitrate => Glyoxylate. Isocitrate <=> Succinate + Glyoxylate (R00479, EC 4.1.3.1). Catalysed by isocitrate/methylisocitrate lyase: C4K32_3984.
Step 5: Acetyl-CoA + Glyoxylate <=> (S)-Malate. (S)-Malate + CoA <=> Acetyl-CoA + H2O + Glyoxylate (R00472, EC 2.3.3.9). Catalysed by malate synthase: C4K32_5790.
Step 6: (S)-Malate <=> Oxaloacetate. Reaction R00342.

## Reaction sequence 9 (genes listed for only part of it)
Step 1: Glycine + Lipoylprotein <=> [Protein]-S8-aminomethyldihydrolipoyllysine + CO2 (R03425, EC 1.4.4.2). Catalysed by glycine cleavage system P protein (glycine dehydrogenase): C4K32_4829.
Step 2: [Protein]-S8-aminomethyldihydrolipoyllysine + Tetrahydrofolate => Dihydrolipoylprotein + 5,10-Methylenetetrahydrofolate + Ammonia. Reaction R04125.
Step 3: Dihydrolipoylprotein => Lipoylprotein. Dihydrolipoylprotein + NAD+ <=> Lipoylprotein + NADH + H+ (R03815, EC 1.8.1.4). Catalysed by dihydrolipoyl dehydrogenase: C4K32_1800, C4K32_2458, C4K32_6268.
Step 4: From the substrate of step 2: Glycine + Tetrahydrofolate => Ammonia + 5,10-Methylenetetrahydrofolate. Glycine + Tetrahydrofolate + NAD+ <=> 5,10-Methylenetetrahydrofolate + Ammonia + CO2 + NADH + H+ (R01221, EC 1.4.1.27). Catalysed by glycine cleavage system P protein (glycine dehydrogenase): C4K32_4829; dihydrolipoyl dehydrogenase: C4K32_1800, C4K32_2458, C4K32_6268.

## Reaction sequence 10 (genes listed for only part of it)
Step 1: 3-Phospho-D-glycerate => 3-Phosphonooxypyruvate. Reaction R01513.
Step 2: 3-Phosphonooxypyruvate => O-Phospho-L-serine. O-Phospho-L-serine + 2-Oxoglutarate <=> 3-Phosphonooxypyruvate + L-Glutamate (R04173, EC 2.6.1.52). Catalysed by phosphoserine aminotransferase: C4K32_4492.
Step 3: O-Phospho-L-serine => L-Serine. O-Phospho-L-serine + H2O <=> L-Serine + Orthophosphate (R00582, EC 3.1.3.3). Catalysed by phosphoserine phosphatase: C4K32_0559; phosphoserine / homoserine phosphotransferase: C4K32_1944.

## Further reactions
* Acetyl-CoA => Malonyl-CoA. ATP + Acetyl-CoA + HCO3- <=> ADP + Orthophosphate + Malonyl-CoA (R00742, EC 6.4.1.2). Catalysed by acetyl-CoA carboxylase, biotin carboxylase subunit: C4K32_0725, C4K32_4731; acetyl-CoA carboxylase carboxyl transferase subunit alpha: C4K32_1262; acetyl-CoA carboxylase carboxyl transferase subunit beta: C4K32_2111; acetyl-CoA carboxylase biotin carboxyl carrier protein: C4K32_0726, C4K32_4732.
* 3-Hydroxypropionyl-CoA => Propenoyl-CoA. 3-Hydroxypropionyl-CoA <=> Propenoyl-CoA + H2O (R03045, EC 4.2.1.17). Catalysed by 3-hydroxyacyl-CoA dehydrogenase / enoyl-CoA hydratase / 3-hydroxybutyryl-CoA epimerase: C4K32_1921; 3-hydroxyacyl-CoA dehydrogenase / enoyl-CoA hydratase / 3-hydroxybutyryl-CoA epimerase / enoyl-CoA isomerase: C4K32_2036.
* Crotonoyl-CoA <=> (S)-3-Hydroxybutanoyl-CoA. (S)-3-Hydroxybutanoyl-CoA <=> Crotonoyl-CoA + H2O (R03026, EC 4.2.1.17). Catalysed by 3-hydroxyacyl-CoA dehydrogenase / enoyl-CoA hydratase / 3-hydroxybutyryl-CoA epimerase: C4K32_1921; 3-hydroxyacyl-CoA dehydrogenase / enoyl-CoA hydratase / 3-hydroxybutyryl-CoA epimerase / enoyl-CoA isomerase: C4K32_2036.
* (S)-3-Hydroxybutanoyl-CoA <=> Acetoacetyl-CoA. (S)-3-Hydroxybutanoyl-CoA + NAD+ <=> Acetoacetyl-CoA + NADH + H+ (R01975, EC 1.1.1.35). Catalysed by 3-hydroxyacyl-CoA dehydrogenase / enoyl-CoA hydratase / 3-hydroxybutyryl-CoA epimerase: C4K32_1921; 3-hydroxyacyl-CoA dehydrogenase / enoyl-CoA hydratase / 3-hydroxybutyryl-CoA epimerase / enoyl-CoA isomerase: C4K32_2036; 3-hydroxyacyl-CoA dehydrogenase: C4K32_3133.
* Acetoacetyl-CoA <=> Acetyl-CoA. 2 Acetyl-CoA <=> CoA + Acetoacetyl-CoA (R00238, EC 2.3.1.9). Catalysed by acetyl-CoA C-acetyltransferase: C4K32_0763, C4K32_1920, C4K32_2305, C4K32_3070, C4K32_3364, C4K32_5354.
* Pyruvate => Phosphoenolpyruvate. ATP + Pyruvate + H2O <=> AMP + Phosphoenolpyruvate + Orthophosphate (R00199, EC 2.7.9.2). Catalysed by pyruvate, water dikinase: C4K32_1958.
* (R)-3-Hydroxybutanoyl-CoA <=> Crotonoyl-CoA. (R)-3-Hydroxybutanoyl-CoA <=> Crotonoyl-CoA + H2O (R03027, EC 4.2.1.55). Catalysed by 3-hydroxybutyryl-CoA dehydratase: C4K32_4787.
* Pyruvate => Oxaloacetate. ATP + Pyruvate + HCO3- <=> ADP + Orthophosphate + Oxaloacetate (R00344, EC 6.4.1.1). Catalysed by pyruvate carboxylase subunit A: C4K32_6228; pyruvate carboxylase subunit B: C4K32_6227.
* alpha-D-Glucose => alpha-D-Glucose 6-phosphate. ATP + alpha-D-Glucose <=> ADP + alpha-D-Glucose 6-phosphate (R01786, EC 2.7.1.2). Catalysed by glucokinase: C4K32_4808.
* Acetyl phosphate <=> Acetyl-CoA. Acetyl-CoA + Orthophosphate <=> CoA + Acetyl phosphate (R00230, EC 2.3.1.8). Catalysed by phosphate acetyltransferase: C4K32_1020.
* Acetate => Acetyl-CoA. ATP + Acetate + CoA <=> AMP + Diphosphate + Acetyl-CoA (R00235, EC 6.2.1.1). Catalysed by acetyl-CoA synthetase: C4K32_3068, C4K32_4702, C4K32_5352.
* 10-Formyltetrahydrofolate => 5,10-Methenyltetrahydrofolate. 5,10-Methenyltetrahydrofolate + H2O <=> 10-Formyltetrahydrofolate + H+ (R01655, EC 3.5.4.9). Catalysed by methylenetetrahydrofolate dehydrogenase (NADP+) / methenyltetrahydrofolate cyclohydrolase: C4K32_4072.
* 5,10-Methenyltetrahydrofolate => 5,10-Methylenetetrahydrofolate. 5,10-Methylenetetrahydrofolate + NADP+ <=> 5,10-Methenyltetrahydrofolate + NADPH (R01220, EC 1.5.1.5). Catalysed by methylenetetrahydrofolate dehydrogenase (NADP+) / methenyltetrahydrofolate cyclohydrolase: C4K32_4072.
* 5,10-Methylenetetrahydrofolate => 5-Methyltetrahydrofolate. 5-Methyltetrahydrofolate + NAD+ <=> 5,10-Methylenetetrahydrofolate + NADH + H+ (R07168, EC 1.5.1.54). Catalysed by methylenetetrahydrofolate reductase (NADH): C4K32_5878.
* Propanoyl-CoA => Propenoyl-CoA. Electron-transferring flavoprotein + Propanoyl-CoA <=> Reduced electron-transferring flavoprotein + Propenoyl-CoA (R04432, EC 1.3.8.1). Catalysed by butyryl-CoA dehydrogenase: C4K32_3071.
* 3-Oxopropanoate => Acetyl-CoA. 3-Oxopropanoate + CoA + NAD+ <=> Acetyl-CoA + CO2 + NADH + H+ (R00705, EC 1.2.1.18, 1.2.1.27). Catalysed by malonate-semialdehyde dehydrogenase (acetylating) / methylmalonate-semialdehyde dehydrogenase: C4K32_0807, C4K32_2531.
* 3-Oxopropanoate => Acetyl-CoA. 3-Oxopropanoate + CoA + NADP+ <=> Acetyl-CoA + CO2 + NADPH + H+ (R00706, EC 1.2.1.18). Catalysed by malonate-semialdehyde dehydrogenase (acetylating) / methylmalonate-semialdehyde dehydrogenase: C4K32_0807, C4K32_2531.
* 2-Dehydro-3-deoxy-D-gluconate => 2-Dehydro-3-deoxy-6-phospho-D-gluconate. ATP + 2-Dehydro-3-deoxy-D-gluconate <=> ADP + 2-Dehydro-3-deoxy-6-phospho-D-gluconate (R01541, EC 2.7.1.45). Catalysed by 2-dehydro-3-deoxygluconokinase: C4K32_3749.
* Oxaloacetate => Phosphoenolpyruvate. ATP + Oxaloacetate <=> ADP + Phosphoenolpyruvate + CO2 (R00341, EC 4.1.1.49). Catalysed by phosphoenolpyruvate carboxykinase (ATP): C4K32_0300.
* (S)-Malate <=> Pyruvate + CO2. (S)-Malate + NADP+ <=> Pyruvate + CO2 + NADPH + H+ (R00216, EC 1.1.1.40). Catalysed by malate dehydrogenase (oxaloacetate-decarboxylating)(NADP+): C4K32_0455.
* D-Ribose 5-phosphate <=> 5-Phospho-alpha-D-ribose 1-diphosphate. ATP + D-Ribose 5-phosphate <=> AMP + 5-Phospho-alpha-D-ribose 1-diphosphate (R01049, EC 2.7.6.1). Catalysed by ribose-phosphate pyrophosphokinase: C4K32_5230.
* Pyruvate => Acetyl-CoA. Pyruvate + CoA + NAD+ <=> Acetyl-CoA + CO2 + NADH + H+ (R00209, EC 1.2.1.104). Catalysed by pyruvate dehydrogenase E1 component: C4K32_0514; dihydrolipoyl dehydrogenase: C4K32_1800, C4K32_2458, C4K32_6268; pyruvate dehydrogenase E2 component (dihydrolipoyllysine-residue acetyltransferase): C4K32_0513.
* Crotonoyl-CoA => Butanoyl-CoA. Butanoyl-CoA + NAD+ <=> Crotonoyl-CoA + NADH + H+ (R01171, EC 1.3.1.44). Catalysed by enoyl-[acyl-carrier protein] reductase / trans-2-enoyl-CoA reductase (NAD+): C4K32_2749.
* Butanoyl-CoA => Crotonoyl-CoA. Butanoyl-CoA + FAD <=> FADH2 + Crotonoyl-CoA (R01175, EC 1.3.8.1). Catalysed by butyryl-CoA dehydrogenase: C4K32_3071.
* (S)-3-Hydroxybutanoyl-CoA <=> Acetoacetyl-CoA. (S)-3-Hydroxybutanoyl-CoA + NADP+ <=> Acetoacetyl-CoA + NADPH + H+ (R01976, EC 1.1.1.157). Catalysed by 3-hydroxybutyryl-CoA dehydrogenase: C4K32_0394, C4K32_0922, C4K32_2184, C4K32_2991.
* D-Glyceraldehyde 3-phosphate => 3-Phospho-D-glycerate. D-Glyceraldehyde 3-phosphate + NADP+ + H2O <=> 3-Phospho-D-glycerate + NADPH + H+ (R01058, EC 1.2.1.9). Catalysed by glyceraldehyde-3-phosphate dehydrogenase (NADP+): C4K32_3873.
* 2-Oxoglutarate => Succinyl-CoA. 2-Oxoglutarate + CoA + NAD+ <=> Succinyl-CoA + CO2 + NADH + H+ (R08549, EC 1.2.1.105). Catalysed by 2-oxoglutarate dehydrogenase E1 component: C4K32_1798; dihydrolipoyl dehydrogenase: C4K32_1800, C4K32_2458, C4K32_6268; 2-oxoglutarate dehydrogenase E2 component (dihydrolipoamide succinyltransferase): C4K32_1799.
* alpha-D-Glucose 6-phosphate <=> beta-D-Fructose 6-phosphate (R02740, EC 5.3.1.9). Catalysed by glucose-6-phosphate isomerase: C4K32_5351.
* L-Serine => Ammonia + Pyruvate. L-Serine <=> Pyruvate + Ammonia (R00220, EC 4.3.1.17, 4.3.1.19). Catalysed by L-serine/L-threonine ammonia-lyase: C4K32_2766.
* Ammonia => Carbamoyl phosphate. ATP + Ammonia + HCO3- <=> ADP + Carbamoyl phosphate + H2O (R00150, EC 2.7.2.2). Catalysed by carbamate kinase: C4K32_4824.
* Formate => CO2. Formate + NAD+ <=> H+ + CO2 + NADH (R00519, EC 1.17.1.9). Catalysed by formate dehydrogenase major subunit: C4K32_2580; formate dehydrogenase iron-sulfur subunit: C4K32_2579; formate dehydrogenase subunit delta: C4K32_2581; formate dehydrogenase subunit gamma: C4K32_2578.
* D-Gluconic acid => 6-Phospho-D-gluconate. ATP + D-Gluconic acid <=> ADP + 6-Phospho-D-gluconate (R01737, EC 2.7.1.12). Catalysed by gluconokinase: C4K32_4757.
* Formaldehyde => Formate. S-Formylglutathione + H2O <=> Formate + Glutathione (R00527, EC 3.1.2.12). Catalysed by S-formylglutathione hydrolase: C4K32_1272.
* Formaldehyde => Formate. Formaldehyde + NAD+ + H2O <=> Formate + NADH + H+ (R00604, EC 1.2.1.46). Catalysed by glutathione-independent formaldehyde dehydrogenase: C4K32_5807.
* Formaldehyde => Formate. S-(Hydroxymethyl)glutathione + NAD+ <=> S-Formylglutathione + NADH + H+ (R06983, EC 1.1.1.284). Catalysed by S-(hydroxymethyl)glutathione dehydrogenase / alcohol dehydrogenase: C4K32_1271.

The pathway described above: Carbon metabolism - Pseudomonas chlororaphis subsp. piscium
KEGG pathway pchp01200
Class: Pathway map

Carbon metabolism is the most basic aspect of life. This map presents an overall view of central carbon metabolism, where the number of carbons is shown for each compound denoted by a circle, excluding a cofactor (CoA, CoM, THF, or THMPT) that is replaced by an asterisk. The map contains carbon utilization pathways of glycolysis (map00010), pentose phosphate pathway (map00030), and citrate cycle (map00020), and six known carbon fixation pathways (map00710 and map00720) as well as some pathways of methane metabolism (map00680). The six carbon fixation pathways are: (1) reductive pentose phosphate cycle (Calvin cycle) in plants and cyanobacteria that perform oxygenic photosynthesis, (2) reductive citrate cycle in photosynthetic green sulfur bacteria and some chemolithoautotrophs, (3) 3-hydroxypropionate bi-cycle in photosynthetic green nonsulfur bacteria, two variants of 4-hydroxybutyrate pathways in Crenarchaeota called (4) hydroxypropionate-hydroxybutyrate cycle and (5) dicarboxylate-hydroxybutyrate cycle, and (6) reductive acetyl-CoA pathway in methanogenic bacteria.

## Modules complete in this genome
* Citrate cycle, first carbon oxidation, oxaloacetate => 2-oxoglutarate (M00010)
* Citrate cycle, second carbon oxidation, 2-oxoglutarate => oxaloacetate (M00011)
* Glycolysis, core module involving three-carbon compounds (M00002)
* Pentose phosphate pathway (Pentose phosphate cycle) (M00004)
* PRPP biosynthesis, ribose-5P => PRPP (M00005)
* Pentose phosphate pathway, oxidative phase, glucose-6P => ribulose-5P (M00006)
* Pentose phosphate pathway, non-oxidative phase, fructose-6P => ribose-5P (M00007)
* Entner-Doudoroff pathway, glucose-6P => glyceraldehyde-3P + pyruvate (M00008)
* Citrate cycle (TCA cycle, Krebs cycle) (M00009)
* Pyruvate oxidation, pyruvate => acetyl-CoA (M00307)
* Methylcitrate cycle (M00982)
